One subsystem of Path2Models BMID000000142360, a genome-scale metabolic model of Bacillus cereus FRI-35: 13 reactions and 11 genes.
The model assigns no subsystems; reactions are grouped by the KEGG pathway of their KEGG reaction, so a group may be only a fragment of its pathway. Arrows are two-way because the pipeline did not curate directions.

- glycerone phosphate <-> D-glyceraldehyde 3-phosphate in the intracellular. D-glyceraldehyde-3-phosphate aldose-ketose-isomerase (EC 5.3.1.1), encoded by BCK_09715.
- H2O + 1D-myo-inositol 3-phosphate(2-) <-> myo-inositol + phosphate in the intracellular. 1D-myo-Inositol 3-phosphate phosphohydrolase (EC 3.1.3.25), encoded by BCK_15445.
- H(+) + NADH(2-) + 2,4,6/3,5-pentahydroxycyclohexanone <-> myo-inositol + NAD(+) in the intracellular. myo-Inositol:NAD+ 2-oxidoreductase (EC 1.1.1.18), encoded by BCK_22300.
- H2O + 1D-myo-inositol 4-phosphate(2-) <-> myo-inositol + phosphate in the intracellular. 1D-myo-Inositol 4-phosphate phosphohydrolase (EC 3.1.3.25), encoded by BCK_15445.
- H2O + 1D-myo-inositol 1-phosphate(2-) <-> myo-inositol + phosphate in the intracellular. 1D-myo-Inositol 1-phosphate phosphohydrolase (EC 3.1.3.25), encoded by BCK_15445.
- CoA + 3-oxopropanoate + NAD(+) <-> NADH(2-) + CO(2) + acetyl-CoA(4-) in the intracellular. 3-Oxopropanoate:NAD+ oxidoreductase (decarboxylating, CoA-acetylating) (EC 1.2.1.-, 1.2.1.18, 1.2.1.27), encoded by BCK_22290 or BCK_23130.
- CO(2) + acetyl-CoA(4-) + NADPH <-> CoA + 3-oxopropanoate + NADP(+) in the intracellular. 3-Oxopropanoate:NADP+ oxidoreductase (decarboxylating, CoA-acetylating) (EC 1.2.1.-, 1.2.1.18), encoded by BCK_22290 or BCK_23130.
- H(+) + NADH(2-) + 2D-2,3,5/4,6-pentahydroxycyclohexanone <-> 1D-chiro-inositol + NAD(+) in the intracellular. D-chiro-inositol:NAD+ oxidoreductase (EC 1.1.1.18, 1.1.1.n6), encoded by BCK_22300.
- H2O + a 1-phosphatidyl-1D-myo-inositol <-> 1,2-diacyl-sn-glycerol + 1D-myo-inositol 1-phosphate(2-) in the intracellular. 1-Phosphatidyl-D-myo-inositol inositolphosphohydrolase (EC 3.1.4.3, 4.6.1.13), encoded by BCK_04770 or BCK_16440.
- H(+) + 3D-3,5/4-trihydroxycyclohexane-1,2-dione + H2O <-> 2,4,6/3,5-pentahydroxycyclohexanone in the intracellular. 2,4,6/3,5-Pentahydroxycyclohexanone hydro-lyase (EC 4.2.1.44), encoded by BCK_22280.
- H(+) + 3D-3,5/4-trihydroxycyclohexane-1,2-dione + H2O <-> H(+) + 5-deoxy-D-glucuronate in the intracellular. 3D-(3,5/4)-Trihydroxycyclohexane-1,2-dione acylhydrolase (decyclizing) (EC 3.7.1.-, 3.7.1.n2), encoded by BCK_22285.
- 5-dehydro-2-deoxy-D-gluconate <-> 5-deoxy-D-glucuronate in the intracellular. 5-Deoxy-glucuranate isomerase (EC 5.3.1.-, 5.3.1.n1), encoded by BCK_22270.
- H(+) + 6-phosphonato-5-dehydro-2-deoxy-D-gluconate(3-) + ADP <-> 5-dehydro-2-deoxy-D-gluconate + ATP in the intracellular. ATP:5-dehydro-2-deoxy-D-gluconate 6-phosphotransferase (EC 2.7.1.92), encoded by BCK_22295.

Genes: BCK_09715, BCK_22290, BCK_23130, BCK_15445, BCK_22300, BCK_04770, BCK_16440, BCK_22280, BCK_22285, BCK_22270, BCK_22295

Subsystem: Inositol phosphate metabolism